One subsystem of workspaceWorkingMsiModel25Aug (franciscozorrilla/Chalmers-iGEM2018), a genome-scale metabolic model of an organism or community that the file does not name: 5 reactions.

1. HMR_6506, EC 2.7.1.26
   m01371c + m02842c → m01285c + m01828c

2. HMR_6507, EC 3.1.3.2
   m01828c + m02040c → m02751c + m02842c

3. HMR_6508, EC 2.7.7.2
   m01371c + m01828c → m01802c + m02759c

4. HMR_6509, EC 3.6.1.9, 3.6.1.18
   m01802c + m02040c → m01334c + m01828c

5. HMR_6511, EC 1.5.1.30
   m01802c + m02039c + m02555c → m01803c + m02554c

Subsystem: Riboflavin metabolism